Pyruvate metabolism in an organism or community that the file does not name
Subsystem of bin_37_operams (gzampieri/coco_paper), a genome-scale metabolic model of an organism or community that the file does not name. It holds 6 reactions and 6 genes.
The model file names no subsystems; reactions are grouped by the subsystem or pathway that their identifiers have in BiGG, VMH, KEGG or MetaCyc, so a group may be only a fragment of its pathway.

- Acetate + ATP ⇌ Acetyl phosphate + ADP in the cytosol. Acetate kinase (EC 2.7.2.15), encoded by bin_37_operams__3_135.
- Acetyl-CoA + Phosphate ⇌ Acetyl phosphate + CoA in the cytosol. Phosphotransacetylase (EC 2.3.1.8), encoded by bin_37_operams__3_136.
- L-Lactate ⇌ D-Lactate in the cytosol. Lactate racemase (EC 5.1.2.1), encoded by bin_37_operams__3_201.
- ATP [cytosol] + H2O [cytosol] + Sodium [cytosol] → ADP [cytosol] + H+ [cytosol] + Phosphate [cytosol] + Sodium [extracellular space]. Sodium transport out via ABC system (EC 3.6.3.15, 3.6.3.7), encoded by bin_37_operams__1_6.
- CoA + Pyruvate → Acetyl-CoA + Formate in the cytosol. Pyruvate formate lyase (EC 2.3.1.54), encoded by bin_37_operams__6_100.
- H+ + Pyruvate → Acetaldehyde + CO2 in the cytosol. Pyruvate decarboxylase (EC 4.1.1.1), encoded by bin_37_operams__2_206.